One subsystem of SRR9206270.asm1 (Gibbons-Lab/2021_microbiome_course_data), a genome-scale metabolic model of an organism or community that the file does not name: 54 reactions and 52 genes.
The model file names no subsystems; reactions are grouped by the subsystem or pathway that their identifiers have in BiGG, VMH, KEGG or MetaCyc, so a group may be only a fragment of its pathway.

1. Calcium / sodium antiporter (1:1)
   Calcium [cytosol] + Sodium [periplasm] <-> Calcium [periplasm] + Sodium [cytosol]
   Genes: k141_26_58

2. Copper (Cu+2) ABC transporter (periplasm), EC 3.6.3.4
   ATP [cytosol] + Copper [cytosol] + H2O [cytosol] -> ADP [cytosol] + Copper [periplasm] + H+ [cytosol] + Phosphate [cytosol]
   Genes: k141_5_139 or k141_80_3

3. 23dhbsz3  Fe III import
   2-3-dihydroxybenzoylserine trimer-Fe-III [extracellular space] + H+ [periplasm] -> 2-3-dihydroxybenzoylserine trimer-Fe-III [periplasm] + H+ [cytosol]
   Genes: k141_16_11

4. 23dhbsz3 Fe III transport via ABC system periplasm
   ATP [cytosol] + 2-3-dihydroxybenzoylserine trimer-Fe-III [periplasm] + H2O [cytosol] -> ADP [cytosol] + 2-3-dihydroxybenzoylserine trimer-Fe-III [cytosol] + H+ [cytosol] + Phosphate [cytosol]
   Genes: k141_41_8 and k141_68_265

5. Fe3dhbzs3 Fe III reduction and offloading
   FADH2 + 2 2-3-dihydroxybenzoylserine trimer-Fe-III -> 2 2-3-dihydroxybenzoylserine trimer + FAD + 2 Fe2+ + 4 H+  (cytosol)

6. 23DHBS polymer hydrolase
   2-3-dihydroxybenzoylserine trimer + H2O -> 2-3-dihydroxybenzoylserine dimer + 2,3-dihydroxybenzoylserine + H+  (cytosol)

7. 23DHBS polymer hydrolase
   2-3-dihydroxybenzoylserine dimer + H2O -> 2 2,3-dihydroxybenzoylserine + H+  (cytosol)

8. Iron (II) transport via ABC system (periplasm)
   ATP [cytosol] + Fe2+ [periplasm] + H2O [cytosol] -> ADP [cytosol] + Fe2+ [cytosol] + H+ [cytosol] + Phosphate [cytosol]
   Genes: k141_119_150 or k141_42_199

9. Iron (II) transport in via proton symport (periplasm)
   Fe2+ [periplasm] + H+ [periplasm] -> Fe2+ [cytosol] + H+ [cytosol]
   Genes: k141_95_59

10. Iron transport from ferric-dicitrate via ABC system (periplasm)
   ATP [cytosol] + Fe(III)dicitrate [periplasm] + H2O [cytosol] -> ADP [cytosol] + 2 Citrate [cytosol] + Iron (Fe3+) [cytosol] + H+ [cytosol] + Phosphate [cytosol]
   Genes: k141_41_9 or (k141_41_8 and k141_42_32) or (k141_41_8 and k141_68_265)

11. Fe-enterobactin transport via ABC system (periplasm), EC 3.6.3.34
   ATP [cytosol] + Fe-enterobactin [periplasm] + H2O [cytosol] -> ADP [cytosol] + Fe-enterobactin [cytosol] + H+ [cytosol] + Phosphate [cytosol]
   Genes: k141_41_8 and k141_68_265

12. Fe-enterobactin reduction (Fe(III)-unloading)
   FADH2 + 2 Fe-enterobactin -> 2 Enterochelin + FAD + 2 Fe2+ + 2 H+  (cytosol)

13. Enterochelin transport (secretion periplasm)
   Enterochelin [periplasm] + H+ [periplasm] -> Enterochelin [extracellular space] + H+ [cytosol]

14. Ferroxidase, EC 1.16.3.1
   4 Fe2+ + 4 H+ + O2 -> 4 Iron (Fe3+) + 2 H2O  (periplasm)

15. Iron (III) transport via ABC system (periplasm to cytoplasm), EC 3.6.3.30
   ATP [cytosol] + Iron (Fe3+) [periplasm] + H2O [cytosol] -> ADP [cytosol] + Iron (Fe3+) [cytosol] + H+ [cytosol] + Phosphate [cytosol]
   Genes: k141_22_197 or k141_42_32 or (k141_32_30 and k141_42_32)

16. Mercury (Hg+2) ABC transporter (periplasm)
   ATP [cytosol] + H2O [cytosol] + Mercury charged 2 [cytosol] -> ADP [cytosol] + H+ [cytosol] + Mercury charged 2 [periplasm] + Phosphate [cytosol]
   Genes: k141_80_3

17. Magnesium (+2) transport in via diffusion
   Magnesium [periplasm] -> Magnesium [cytosol]
   Genes: k141_30_19 or k141_94_53

18. Magnesium (Mg+2) ABC transporter (ubtake, periplasm), EC 3.6.3.2
   ATP [cytosol] + H2O [cytosol] + Magnesium [periplasm] -> ADP [cytosol] + H+ [cytosol] + Magnesium [cytosol] + Phosphate [cytosol]
   Genes: k141_22_283 or k141_53_26 or (k141_14_38 and k141_94_53)

19. Manganese Mn2 transport via ABC system periplasm, EC 3.6.3.35
   ATP [cytosol] + H2O [cytosol] + Manganese [periplasm] -> ADP [cytosol] + H+ [cytosol] + Manganese [cytosol] + Phosphate [cytosol]
   Genes: k141_119_150 or k141_36_9 or k141_37_14 or k141_5_33

20. Sodium proton antiporter (H:NA is 2) (periplasm)
   2 H+ [periplasm] + Sodium [cytosol] -> 2 H+ [cytosol] + Sodium [periplasm]
   Genes: k141_95_52

21. Sodium transport out via proton antiport (cytoplasm to periplasm)
   H+ [periplasm] + Sodium [cytosol] -> H+ [cytosol] + Sodium [periplasm]
   Genes: k141_117_21 or k141_124_7 or k141_85_135 or k141_87_107

22. Ammonia reversible transport (periplasm)
   Ammonium [periplasm] <-> Ammonium [cytosol]
   Genes: k141_57_8 (can also be spontaneous)

23. Nitrite transport in via proton symport, reversible (periplasm)
   H+ [periplasm] + Nitrite [periplasm] -> H+ [cytosol] + Nitrite [cytosol]
   Genes: k141_125_36

24. O2 transport via diffusion (periplasm)
   O2 [periplasm] <-> O2 [cytosol]
   Genes: none (spontaneous)

25. Phosphate reversible transport via symport (periplasm)
   H+ [periplasm] + Phosphate [periplasm] -> H+ [cytosol] + Phosphate [cytosol]
   Genes: k141_112_34

26. Phosphate export via facillated diffusion (periplasm)
   Phosphate [cytosol] -> Phosphate [periplasm]
   Genes: k141_53_13

27. Phosphate transport via ABC system (uptake, periplasm), EC 3.6.3.27
   ATP [cytosol] + H2O [cytosol] + Phosphate [periplasm] -> ADP [cytosol] + H+ [cytosol] + 2 Phosphate [cytosol]
   Genes: k141_28_14 and k141_28_15 and k141_28_16

28. Salmochelin S4 Fe III transport via ABC system periplasm
   ATP [cytosol] + H2O [cytosol] + Salmochelin-S4-Fe-III [periplasm] -> ADP [cytosol] + H+ [cytosol] + Phosphate [cytosol] + Salmochelin-S4-Fe-III [cytosol]
   Genes: k141_41_8 and k141_68_265

29. Salmochelin S4 Fe III reduction Fe III unloading
   FADH2 + 2 Salmochelin-S4-Fe-III -> FAD + 2 Fe2+ + 4 H+ + 2 Salmochelin-S4  (cytosol)

30. Salmochelin S4 transport secretion periplasm
   H+ [periplasm] + Salmochelin-S4 [periplasm] -> H+ [cytosol] + Salmochelin-S4 [extracellular space]

31. Selenite transport via diffusion, cytosol
   Selenite [extracellular space] <-> Selenite [cytosol]

32. Selenatenate transport via ABC system (periplasm)
   ATP [cytosol] + H2O [cytosol] + Selenate [periplasm] -> ADP [cytosol] + H+ [cytosol] + Phosphate [cytosol] + Selenate [cytosol]
   Genes: k141_32_30 or k141_42_32 or k141_50_113

33. SELt
   Selenate [extracellular space] <-> Selenate [cytosol]

34. Selenate transport via proton symport (periplasm)
   2 H+ [periplasm] + Selenate [periplasm] -> 2 H+ [cytosol] + Selenate [cytosol]
   Genes: k141_32_30

35. Selenite ABC transporter (periplasm)
   ATP [cytosol] + H2O [cytosol] + Selenite [periplasm] -> ADP [cytosol] + H+ [cytosol] + Phosphate [cytosol] + Selenite [cytosol]
   Genes: k141_32_30

36. Selenite transport via proton symport (periplasm)
   H+ [periplasm] + Selenite [periplasm] -> H+ [cytosol] + Selenite [cytosol]
   Genes: k141_32_30

37. Sulfate transport in via proton symport (periplasm to cytoplasm)
   H+ [periplasm] + Sulfate [periplasm] -> H+ [cytosol] + Sulfate [cytosol]
   Genes: k141_71_23

38. Sulfate transport via ABC system (periplasm), EC 3.6.3.25
   ATP [cytosol] + H2O [cytosol] + Sulfate [periplasm] -> ADP [cytosol] + H+ [cytosol] + Phosphate [cytosol] + Sulfate [cytosol]
   Genes: k141_122_5 or k141_28_15 or k141_32_30 or k141_50_113 or k141_98_2 or (k141_28_15 and k141_98_2)

39. Thiosulfate transport via ABC system (periplasm), EC 3.6.3.25
   ATP [cytosol] + H2O [cytosol] + Thiosulfate [periplasm] -> ADP [cytosol] + H+ [cytosol] + Phosphate [cytosol] + Thiosulfate [cytosol]
   Genes: k141_32_30 or k141_50_113

40. Cadmium (Cd+2) ABC transporter (periplasm), EC 3.6.3.3, 3.6.3.46
   ATP [cytosol] + Cadmium [cytosol] + H2O [cytosol] -> ADP [cytosol] + Cadmium [periplasm] + H+ [cytosol] + Phosphate [cytosol]
   Genes: k141_80_3

41. Cadmium (+2) transport in via permease (no H+)
   Cadmium [periplasm] -> Cadmium [cytosol]

42. Chloride transport out via proton antiport (2:1) (periplasm)
   2 Chloride [cytosol] + H+ [periplasm] -> 2 Chloride [periplasm] + H+ [cytosol]
   Genes: k141_112_21 or k141_50_13

43. Chloride ion transport in via diffusion (periplasm)
   Chloride [periplasm] -> Chloride [cytosol]

44. Cobalt (Co+2) ABC transporter (periplasm)
   ATP [cytosol] + Co2+ [cytosol] + H2O [cytosol] -> ADP [cytosol] + Co2+ [periplasm] + H+ [cytosol] + Phosphate [cytosol]
   Genes: k141_42_32 or k141_80_3

45. Cobalt transport in via permease (no H+)
   Co2+ [periplasm] -> Co2+ [cytosol]
   Genes: k141_30_19

46. Cobalt II transport via ABC system periplasm I
   ATP [cytosol] + Co2+ [periplasm] + H2O [cytosol] -> ADP [cytosol] + Co2+ [cytosol] + H+ [cytosol] + Phosphate [cytosol]
   Genes: k141_42_32 or k141_85_126

47. Potassium ABC transporter (periplasm), EC 3.6.3.10, 3.6.3.12
   ATP [cytosol] + H2O [cytosol] + Potassium [periplasm] -> ADP [cytosol] + H+ [cytosol] + Potassium [cytosol] + Phosphate [cytosol]
   Genes: (k141_35_1 and k141_35_2) or (k141_35_1 and k141_35_2 and k141_35_3) or (k141_35_1 and k141_35_2 and k141_35_3 and k141_35_5)

48. Potassium transport out via proton antiport (periplasm)
   H+ [periplasm] + Potassium [cytosol] -> H+ [cytosol] + Potassium [periplasm]
   Genes: k141_124_7 or k141_58_123 or k141_94_33

49. Potassium transport in via proton symport (periplasm)
   H+ [periplasm] + Potassium [periplasm] -> H+ [cytosol] + Potassium [cytosol]
   Genes: k141_112_3 or k141_125_44 or k141_14_40 or k141_14_52

50. Nickle (Ni+2) ABC transporter (periplasm), EC 3.6.3.24
   ATP [cytosol] + H2O [cytosol] + Nickel [cytosol] -> ADP [cytosol] + H+ [cytosol] + Nickel [periplasm] + Phosphate [cytosol]
   Genes: k141_80_3

51. Nickel (+2) transport in via permease (no H+)
   Nickel [periplasm] -> Nickel [cytosol]
   Genes: k141_30_19

52. Nickel transport via ABC system (uptake, periplasm), EC 3.6.3.24
   ATP [cytosol] + H2O [cytosol] + Nickel [periplasm] -> ADP [cytosol] + H+ [cytosol] + Nickel [cytosol] + Phosphate [cytosol]
   Genes: k141_120_11 or k141_22_283 or k141_42_32 or k141_68_201

53. Zinc (Zn+2) ABC transporter, efflux (periplasm), EC 3.6.3.5
   ATP [cytosol] + H2O [cytosol] + Zinc [cytosol] -> ADP [cytosol] + H+ [cytosol] + Phosphate [cytosol] + Zinc [periplasm]
   Genes: k141_80_3

54. Zinc (Zn+2) transport via ABC system (periplasm), EC 3.6.3.5
   ATP [cytosol] + H2O [cytosol] + Zinc [periplasm] -> ADP [cytosol] + H+ [cytosol] + Phosphate [cytosol] + Zinc [cytosol]
   Genes: k141_36_9 or k141_5_33 or (k141_119_150 and k141_36_9)

Subsystem: Inorganic Ion Transport and Metabolism